Linoleic acid metabolism in Burkholderia pseudomallei (strain 1106a)
Subsystem of Path2Models BMID000000140628, a genome-scale metabolic model of Burkholderia pseudomallei (strain 1106a). It holds 2 reactions and 8 genes.
The model assigns no subsystems; reactions are grouped by the KEGG pathway of their KEGG reaction, so a group may be only a fragment of its pathway. Arrows are two-way because the pipeline did not curate directions.

reaction | equation | compartment | EC | gene rule | PMID
MNXR60367_i: 12(13)-EpOME hydrolase | H2O + (+)-vernolate <=> (9Z)-12,13-dihydroxyoctadeca-9-enoate | intracellular | 3.3.2.- | MetaCyc_GHVF_359_MONOMER | -
MNXR60361_i: Linoleoyl-CoA,hydrogen-donor:oxygen oxidoreductase | 2 H2O + gamma-linolenate + an oxidized electron acceptor <=> AH2 + linoleate + dioxygen | intracellular | 1.14.19.-, 1.14.19.3 | MetaCyc_GHVF_4294_MONOMER or MetaCyc_GHVF_6866_MONOMER or MetaCyc_GHVF_6869_MONOMER or MetaCyc_GHVF_66_MONOMER or MetaCyc_GHVF_530_MONOMER or MetaCyc_GHVF_975_MONOMER or MetaCyc_GHVF_2776_MONOMER | -